Selenocompound metabolism in an organism or community that the file does not name
Subsystem of Model Exported from COBRA Toolbox (emilpaulitz/PCM), a genome-scale metabolic model of an organism or community that the file does not name. It holds 15 reactions and 10 genes.

1. Diffusion of selenate (analogously to SO4)
   Selenate [cytosol] <=> Selenate [chloroplast]

2. ATP:selenate adenylyltransferase, EC 2.7.7.4
   Adenosine 5-triphosphate + H+, proton + Selenate => Diphosphate, Pyrophosphate + Adenylyl selenate  (chloroplast)
   Genes: At1g19920 or At3g22890 or At4g14680 or At5g43780
   Note: Imported from aragem model, gpr from Uniprot

3. hydrogen selenide:NADP+ oxidoreductase, EC 1.8.1.9
   3 Nicotinamide adenine dinucleotide phosphate - reduced + 5 H+, proton + Selenite => 3 H2O, water + 3 Nicotinamide adenine dinucleotide phosphate + Hydrogen selenide  (chloroplast)
   Genes: ATBla_1_2G40820

4. Hydrogen-sulfide:ferredoxin oxidoreductase, EC 1.8.7.1
   3 H2O, water + 6 Oxidized ferredoxin + Hydrogen selenide <=> 8 H+, proton + 6 Reduced ferredoxin + Selenite  (chloroplast)
   Genes: ATBla_1_5G13440

5. L-selenocysteine selenide-lyase (L-alanine-forming), EC 4.4.1.16
   Nicotinamide adenine dinucleotide - reduced + H+, proton + L-Selenocysteine <=> Nicotinamide adenine dinucleotide + L-Alanine + Hydrogen selenide  (chloroplast)
   Genes: ATBla_1_1G17360

6. O3-Acetyl-L-serine acetate-lyase (adding hydrogen sulfide), EC 2.5.1.47
   O-Acetyl-L-serine + Hydrogen selenide => Acetate + H+, proton + L-Selenocysteine  (chloroplast)
   Genes: ATBla_1_2G42960

7. S-adenosyl-L-methionine:thiol S-methyltransferase, EC 2.1.1.9
   S-Adenosylmethionine + L-Selenocysteine <=> Adenosylhomocysteine + H+, proton + Se-Methyl-L-selenocysteine  (chloroplast)

8. S-adenosyl-L-methionine:methaneselenol Se-methyltransferase, EC 2.1.1.-
   S-Adenosylmethionine + Methaneselenol <=> Adenosylhomocysteine + H+, proton + Dimethyl selenide  (chloroplast)

9. Se-methyl-L-selenocysteine methaneselenol-lyase (deaminating; pyruvate-forming), EC 4.4.1.1, 4.4.1.13
   H2O, water + Se-Methyl-L-selenocysteine => Ammonia + Pyruvate + Methaneselenol  (chloroplast)
   Genes: At3g57050

10. plant cystathionine gamma-synthase, EC 2.5.1.48
   O-Phosphohomoserine + L-Selenocysteine => Orthophosphate + L-Selenocystathionine  (chloroplast)
   Genes: At3g01120

11. selenocystathionine L-homocysteine-lyase (deaminating), EC 4.4.1.13
   H2O, water + L-Selenocystathionine => Ammonia + Pyruvate + Selenohomocysteine  (chloroplast)
   Genes: At3g57050

12. Transport of Selenohomocysteine
   Selenohomocysteine [chloroplast] => Selenohomocysteine [cytosol]

Boundary reactions, cytosol, both ways: Selenate.

Boundary reactions, cytosol, leaves the system: Selenohomocysteine.

Boundary reactions, chloroplast, leaves the system: Dimethyl selenide.

Genes: ATBla_1_2G40820, ATBla_1_5G13440, ATBla_1_2G42960, ATBla_1_1G17360, At1g19920, At3g22890, At4g14680, At5g43780, At3g57050, At3g01120